Fatty acid biosynthesis - Bacillus anthracis A16R
KEGG pathway banr00061
Organism: Bacillus anthracis A16R (Prokaryotes > Bacteria > Bacilli > Bacillus)
The steps and any description are KEGG's general ones. This genome's genes are matched to them by orthology.
Class: Metabolism > Lipid metabolism

Fatty acid biosynthesis, elongation (module M00083, complete in this genome):
(1) Acetyl-[acyl-carrier protein] + Malonyl-[acyl-carrier protein] => Acetoacetyl-[acp]. Acetyl-[acyl-carrier protein] + Malonyl-[acyl-carrier protein] <=> Acetoacetyl-[acp] + CO2 + Acyl-carrier protein (R04355, EC 2.3.1.179). Catalysed by 3-oxoacyl-[acyl-carrier-protein] synthase II: A16R_12530.
(2) Acetoacetyl-[acp] <=> (3R)-3-Hydroxybutanoyl-[acyl-carrier protein]. (3R)-3-Hydroxybutanoyl-[acyl-carrier protein] + NADP+ <=> Acetoacetyl-[acp] + NADPH + H+ (R04533, EC 1.1.1.100). Catalysed by 3-oxoacyl-[acyl-carrier protein] reductase: A16R_01960, A16R_34950, A16R_36630, A16R_40430, A16R_39740, fabG (A16R_49300), A16R_34410, A16R_32740, A16R_19060.
(3) (3R)-3-Hydroxybutanoyl-[acyl-carrier protein] <=> But-2-enoyl-[acyl-carrier protein]. (3R)-3-Hydroxybutanoyl-[acyl-carrier protein] <=> But-2-enoyl-[acyl-carrier protein] + H2O (R04428, EC 4.2.1.59). Catalysed by 3-hydroxyacyl-[acyl-carrier-protein] dehydratase: A16R_55820, A16R_29730.
(4) But-2-enoyl-[acyl-carrier protein] <=> Butyryl-[acp]. Butyryl-[acp] + NAD+ <=> But-2-enoyl-[acyl-carrier protein] + NADH + H+ (R04429, EC 1.3.1.9). Catalysed by enoyl-[acyl-carrier protein] reductase I: A16R_13010. Alternatively: Butyryl-[acp] + NADP+ <=> But-2-enoyl-[acyl-carrier protein] + NADPH + H+ (R04430, EC 1.3.1.10). Catalysed by enoyl-[acyl-carrier protein] reductase I: A16R_13010.
(5) Butyryl-[acp] + Malonyl-[acyl-carrier protein] => 3-Oxohexanoyl-[acp]. Butyryl-[acp] + Malonyl-[acyl-carrier protein] <=> 3-Oxohexanoyl-[acp] + CO2 + Acyl-carrier protein (R04952, EC 2.3.1.179). Catalysed by 3-oxoacyl-[acyl-carrier-protein] synthase II: A16R_12530.
(6) 3-Oxohexanoyl-[acp] <=> (3R)-3-Hydroxyhexanoyl-[acyl-carrier protein]. (3R)-3-Hydroxyhexanoyl-[acyl-carrier protein] + NADP+ <=> 3-Oxohexanoyl-[acp] + NADPH + H+ (R04953, EC 1.1.1.100). Catalysed by 3-oxoacyl-[acyl-carrier protein] reductase: A16R_01960, A16R_34950, A16R_36630, A16R_40430, A16R_39740, fabG, A16R_34410, A16R_32740, A16R_19060.
(7) (3R)-3-Hydroxyhexanoyl-[acyl-carrier protein] <=> trans-Hex-2-enoyl-[acp]. (3R)-3-Hydroxyhexanoyl-[acyl-carrier protein] <=> trans-Hex-2-enoyl-[acp] + H2O (R04954, EC 4.2.1.59). Catalysed by 3-hydroxyacyl-[acyl-carrier-protein] dehydratase: A16R_55820, A16R_29730.
(8) trans-Hex-2-enoyl-[acp] <=> Hexanoyl-[acp]. Hexanoyl-[acp] + NAD+ <=> trans-Hex-2-enoyl-[acp] + NADH + H+ (R04955, EC 1.3.1.9). Catalysed by enoyl-[acyl-carrier protein] reductase I: A16R_13010. Alternatively: Hexanoyl-[acp] + NADP+ <=> trans-Hex-2-enoyl-[acp] + NADPH + H+ (R04956, EC 1.3.1.10). Catalysed by enoyl-[acyl-carrier protein] reductase I: A16R_13010.
(9) Hexanoyl-[acp] + Malonyl-[acyl-carrier protein] => 3-Oxooctanoyl-[acp]. Hexanoyl-[acp] + Malonyl-[acyl-carrier protein] <=> 3-Oxooctanoyl-[acp] + CO2 + Acyl-carrier protein (R04957, EC 2.3.1.179). Catalysed by 3-oxoacyl-[acyl-carrier-protein] synthase II: A16R_12530.
(10) 3-Oxooctanoyl-[acp] <=> (3R)-3-Hydroxyoctanoyl-[acyl-carrier protein]. (3R)-3-Hydroxyoctanoyl-[acyl-carrier protein] + NADP+ <=> 3-Oxooctanoyl-[acp] + NADPH + H+ (R04536, EC 1.1.1.100). Catalysed by 3-oxoacyl-[acyl-carrier protein] reductase: A16R_01960, A16R_34950, A16R_36630, A16R_40430, A16R_39740, fabG, A16R_34410, A16R_32740, A16R_19060.
(11) (3R)-3-Hydroxyoctanoyl-[acyl-carrier protein] <=> trans-Oct-2-enoyl-[acp]. (3R)-3-Hydroxyoctanoyl-[acyl-carrier protein] <=> trans-Oct-2-enoyl-[acp] + H2O (R04537, EC 4.2.1.59). Catalysed by 3-hydroxyacyl-[acyl-carrier-protein] dehydratase: A16R_55820, A16R_29730.
(12) trans-Oct-2-enoyl-[acp] <=> Octanoyl-[acp]. Octanoyl-[acp] + NAD+ <=> trans-Oct-2-enoyl-[acp] + NADH + H+ (R04958, EC 1.3.1.9). Catalysed by enoyl-[acyl-carrier protein] reductase I: A16R_13010. Alternatively: Octanoyl-[acp] + NADP+ <=> trans-Oct-2-enoyl-[acp] + NADPH + H+ (R04959, EC 1.3.1.10). Catalysed by enoyl-[acyl-carrier protein] reductase I: A16R_13010.
(13) Octanoyl-[acp] + Malonyl-[acyl-carrier protein] => 3-Oxodecanoyl-[acp]. Octanoyl-[acp] + Malonyl-[acyl-carrier protein] <=> 3-Oxodecanoyl-[acp] + CO2 + Acyl-carrier protein (R04960, EC 2.3.1.179). Catalysed by 3-oxoacyl-[acyl-carrier-protein] synthase II: A16R_12530.
(14) 3-Oxodecanoyl-[acp] <=> (3R)-3-Hydroxydecanoyl-[acyl-carrier protein]. (3R)-3-Hydroxydecanoyl-[acyl-carrier protein] + NADP+ <=> 3-Oxodecanoyl-[acp] + NADPH (R04534, EC 1.1.1.100). Catalysed by 3-oxoacyl-[acyl-carrier protein] reductase: A16R_01960, A16R_34950, A16R_36630, A16R_40430, A16R_39740, fabG, A16R_34410, A16R_32740, A16R_19060.
(15) (3R)-3-Hydroxydecanoyl-[acyl-carrier protein] <=> trans-Dec-2-enoyl-[acp]. (3R)-3-Hydroxydecanoyl-[acyl-carrier protein] <=> trans-Dec-2-enoyl-[acp] + H2O (R04535, EC 4.2.1.59). Catalysed by 3-hydroxyacyl-[acyl-carrier-protein] dehydratase: A16R_55820, A16R_29730.
(16) trans-Dec-2-enoyl-[acp] <=> Decanoyl-[acp]. Decanoyl-[acp] + NAD+ <=> trans-Dec-2-enoyl-[acp] + NADH + H+ (R04961, EC 1.3.1.9). Catalysed by enoyl-[acyl-carrier protein] reductase I: A16R_13010. Alternatively: Decanoyl-[acp] + NADP+ <=> trans-Dec-2-enoyl-[acp] + NADPH + H+ (R04962, EC 1.3.1.10). Catalysed by enoyl-[acyl-carrier protein] reductase I: A16R_13010.
(17) Decanoyl-[acp] + Malonyl-[acyl-carrier protein] => 3-Oxododecanoyl-[acp]. Decanoyl-[acp] + Malonyl-[acyl-carrier protein] <=> 3-Oxododecanoyl-[acp] + CO2 + Acyl-carrier protein (R04963, EC 2.3.1.179). Catalysed by 3-oxoacyl-[acyl-carrier-protein] synthase II: A16R_12530.
(18) 3-Oxododecanoyl-[acp] <=> (3R)-3-Hydroxydodecanoyl-[acyl-carrier protein]. (3R)-3-Hydroxydodecanoyl-[acyl-carrier protein] + NADP+ <=> 3-Oxododecanoyl-[acp] + NADPH + H+ (R04964, EC 1.1.1.100). Catalysed by 3-oxoacyl-[acyl-carrier protein] reductase: A16R_01960, A16R_34950, A16R_36630, A16R_40430, A16R_39740, fabG, A16R_34410, A16R_32740, A16R_19060.
(19) (3R)-3-Hydroxydodecanoyl-[acyl-carrier protein] <=> trans-Dodec-2-enoyl-[acp]. (3R)-3-Hydroxydodecanoyl-[acyl-carrier protein] <=> trans-Dodec-2-enoyl-[acp] + H2O (R04965, EC 4.2.1.59). Catalysed by 3-hydroxyacyl-[acyl-carrier-protein] dehydratase: A16R_55820, A16R_29730.
(20) trans-Dodec-2-enoyl-[acp] <=> Dodecanoyl-[acyl-carrier protein]. Dodecanoyl-[acyl-carrier protein] + NAD+ <=> trans-Dodec-2-enoyl-[acp] + NADH + H+ (R04724, EC 1.3.1.9). Catalysed by enoyl-[acyl-carrier protein] reductase I: A16R_13010. Alternatively: Dodecanoyl-[acyl-carrier protein] + NADP+ <=> trans-Dodec-2-enoyl-[acp] + NADPH + H+ (R04725, EC 1.3.1.10). Catalysed by enoyl-[acyl-carrier protein] reductase I: A16R_13010.
(21) Dodecanoyl-[acyl-carrier protein] + Malonyl-[acyl-carrier protein] => 3-Oxotetradecanoyl-[acp]. Dodecanoyl-[acyl-carrier protein] + Malonyl-[acyl-carrier protein] <=> 3-Oxotetradecanoyl-[acp] + CO2 + Acyl-carrier protein (R04726, EC 2.3.1.179). Catalysed by 3-oxoacyl-[acyl-carrier-protein] synthase II: A16R_12530.
(22) 3-Oxotetradecanoyl-[acp] <=> (3R)-3-Hydroxytetradecanoyl-[acyl-carrier protein]. (3R)-3-Hydroxytetradecanoyl-[acyl-carrier protein] + NADP+ <=> 3-Oxotetradecanoyl-[acp] + NADPH + H+ (R04566, EC 1.1.1.100). Catalysed by 3-oxoacyl-[acyl-carrier protein] reductase: A16R_01960, A16R_34950, A16R_36630, A16R_40430, A16R_39740, fabG, A16R_34410, A16R_32740, A16R_19060.
(23) (3R)-3-Hydroxytetradecanoyl-[acyl-carrier protein] <=> trans-Tetradec-2-enoyl-[acp]. (3R)-3-Hydroxytetradecanoyl-[acyl-carrier protein] <=> trans-Tetradec-2-enoyl-[acp] + H2O (R04568, EC 4.2.1.59). Catalysed by 3-hydroxyacyl-[acyl-carrier-protein] dehydratase: A16R_55820, A16R_29730.
(24) trans-Tetradec-2-enoyl-[acp] <=> Tetradecanoyl-[acp]. Tetradecanoyl-[acp] + NAD+ <=> trans-Tetradec-2-enoyl-[acp] + NADH + H+ (R04966, EC 1.3.1.9). Catalysed by enoyl-[acyl-carrier protein] reductase I: A16R_13010. Alternatively: Tetradecanoyl-[acp] + NADP+ <=> trans-Tetradec-2-enoyl-[acp] + NADPH + H+ (R04967, EC 1.3.1.10). Catalysed by enoyl-[acyl-carrier protein] reductase I: A16R_13010.
(25) Tetradecanoyl-[acp] + Malonyl-[acyl-carrier protein] => 3-Oxohexadecanoyl-[acp]. Tetradecanoyl-[acp] + Malonyl-[acyl-carrier protein] <=> 3-Oxohexadecanoyl-[acp] + CO2 + Acyl-carrier protein (R04968, EC 2.3.1.179). Catalysed by 3-oxoacyl-[acyl-carrier-protein] synthase II: A16R_12530.
(26) 3-Oxohexadecanoyl-[acp] <=> (3R)-3-Hydroxypalmitoyl-[acyl-carrier protein]. (3R)-3-Hydroxypalmitoyl-[acyl-carrier protein] + NADP+ <=> 3-Oxohexadecanoyl-[acp] + NADPH + H+ (R04543, EC 1.1.1.100). Catalysed by 3-oxoacyl-[acyl-carrier protein] reductase: A16R_01960, A16R_34950, A16R_36630, A16R_40430, A16R_39740, fabG, A16R_34410, A16R_32740, A16R_19060.
(27) (3R)-3-Hydroxypalmitoyl-[acyl-carrier protein] <=> trans-Hexadec-2-enoyl-[acp]. (3R)-3-Hydroxypalmitoyl-[acyl-carrier protein] <=> trans-Hexadec-2-enoyl-[acp] + H2O (R04544, EC 4.2.1.59). Catalysed by 3-hydroxyacyl-[acyl-carrier-protein] dehydratase: A16R_55820, A16R_29730.
(28) trans-Hexadec-2-enoyl-[acp] <=> Hexadecanoyl-[acp]. Hexadecanoyl-[acp] + NAD+ <=> trans-Hexadec-2-enoyl-[acp] + NADH + H+ (R04969, EC 1.3.1.9). Catalysed by enoyl-[acyl-carrier protein] reductase I: A16R_13010. Alternatively: Hexadecanoyl-[acp] + NADP+ <=> trans-Hexadec-2-enoyl-[acp] + NADPH + H+ (R04970, EC 1.3.1.10). Catalysed by enoyl-[acyl-carrier protein] reductase I: A16R_13010.

Fatty acid biosynthesis, initiation (module M00082, complete in this genome):
(1) Acetyl-CoA <=> Malonyl-CoA. ATP + Acetyl-CoA + HCO3- <=> ADP + Orthophosphate + Malonyl-CoA (R00742, EC 6.4.1.2). Catalysed by acetyl-CoA carboxylase, biotin carboxylase subunit: A16R_26110, A16R_44580; acetyl-CoA carboxylase carboxyl transferase subunit alpha: A16R_49020; acetyl-CoA carboxylase carboxyl transferase subunit beta: A16R_49030; acetyl-CoA carboxylase biotin carboxyl carrier protein: A16R_26120, A16R_44590.
(2) Malonyl-CoA => Malonyl-[acyl-carrier protein]. Malonyl-CoA + Acyl-carrier protein <=> CoA + Malonyl-[acyl-carrier protein] (R01626, EC 2.3.1.39). Catalysed by [acyl-carrier-protein] S-malonyltransferase: A16R_40440.
(3) From the substrate of step 1: Acetyl-CoA => Acetyl-[acyl-carrier protein]. Reaction R01624. No gene is listed for this step.
(4) Acetyl-[acyl-carrier protein] + Malonyl-[acyl-carrier protein] => Acetoacetyl-[acp]. Reaction R04355 (A16R_12530), as in step 1 of module M00083.
- Alternative to steps 3-4: Acetyl-CoA + Malonyl-[acyl-carrier protein] => Acetoacetyl-[acp]. Acetyl-CoA + Malonyl-[acyl-carrier protein] <=> Acetoacetyl-[acp] + CoA + CO2 (R10707, EC 2.3.1.180). Catalysed by 3-oxoacyl-[acyl-carrier-protein] synthase III: A16R_12520, A16R_33140, A16R_18840, A16R_19910.

Further reactions:
- Hexadecanoic acid => Palmitoyl-CoA. ATP + Hexadecanoic acid + CoA <=> AMP + Palmitoyl-CoA + Diphosphate (R01280, EC 6.2.1.3). Catalysed by long-chain-fatty-acid---CoA ligase: A16R_11670, A16R_48210.
- Acyl-[acyl-carrier protein] + Malonyl-[acyl-carrier protein] => 3-Oxoacyl-[acyl-carrier protein]. Acyl-[acyl-carrier protein] + Malonyl-[acyl-carrier protein] <=> 3-Oxoacyl-[acyl-carrier protein] + CO2 + Acyl-carrier protein (R02768, EC 2.3.1.179). Catalysed by 3-oxoacyl-[acyl-carrier-protein] synthase II: A16R_12530.
- 3-Oxoacyl-[acyl-carrier protein] <=> (3R)-3-Hydroxyacyl-[acyl-carrier protein]. (3R)-3-Hydroxyacyl-[acyl-carrier protein] + NADP+ <=> 3-Oxoacyl-[acyl-carrier protein] + NADPH + H+ (R02767, EC 1.1.1.100). Catalysed by 3-oxoacyl-[acyl-carrier protein] reductase: A16R_01960, A16R_34950, A16R_36630, A16R_40430, A16R_39740, fabG, A16R_34410, A16R_32740, A16R_19060.
- (3R)-3-Hydroxyacyl-[acyl-carrier protein] <=> trans-2,3-Dehydroacyl-[acyl-carrier protein]. (3R)-3-Hydroxyacyl-[acyl-carrier protein] <=> trans-2,3-Dehydroacyl-[acyl-carrier protein] + H2O (R10208, EC 4.2.1.59). Catalysed by 3-hydroxyacyl-[acyl-carrier-protein] dehydratase: A16R_55820, A16R_29730.
- trans-2,3-Dehydroacyl-[acyl-carrier protein] <=> Acyl-[acyl-carrier protein]. Acyl-[acyl-carrier protein] + NAD+ <=> trans-2,3-Dehydroacyl-[acyl-carrier protein] + NADH + H+ (R01403, EC 1.3.1.9). Catalysed by enoyl-[acyl-carrier protein] reductase I: A16R_13010.
- trans-2,3-Dehydroacyl-[acyl-carrier protein] <=> Acyl-[acyl-carrier protein]. Acyl-[acyl-carrier protein] + NADP+ <=> trans-2,3-Dehydroacyl-[acyl-carrier protein] + NADPH + H+ (R01404, EC 1.3.1.10). Catalysed by enoyl-[acyl-carrier protein] reductase I: A16R_13010.
- Hexadecanoyl-[acp] + Malonyl-[acyl-carrier protein] => 3-Oxostearoyl-[acp]. Hexadecanoyl-[acp] + Malonyl-[acyl-carrier protein] <=> 3-Oxostearoyl-[acp] + Acyl-carrier protein + CO2 (R07762, EC 2.3.1.179). Catalysed by 3-oxoacyl-[acyl-carrier-protein] synthase II: A16R_12530.
- 3-Oxostearoyl-[acp] <=> (3R)-3-Hydroxyoctadecanoyl-[acyl-carrier protein]. 3-Oxostearoyl-[acp] + NADPH + H+ <=> (3R)-3-Hydroxyoctadecanoyl-[acyl-carrier protein] + NADP+ (R07763, EC 1.1.1.100). Catalysed by 3-oxoacyl-[acyl-carrier protein] reductase: A16R_01960, A16R_34950, A16R_36630, A16R_40430, A16R_39740, fabG, A16R_34410, A16R_32740, A16R_19060.
- (3R)-3-Hydroxyoctadecanoyl-[acyl-carrier protein] <=> (2E)-Octadecenoyl-[acp]. (3R)-3-Hydroxyoctadecanoyl-[acyl-carrier protein] <=> (2E)-Octadecenoyl-[acp] + H2O (R07764, EC 2.3.1.-, 4.2.1.-). Catalysed by 3-hydroxyacyl-[acyl-carrier-protein] dehydratase: A16R_55820, A16R_29730.
- (2E)-Octadecenoyl-[acp] <=> Octadecanoyl-[acyl-carrier protein]. (2E)-Octadecenoyl-[acp] + NADH + H+ <=> Octadecanoyl-[acyl-carrier protein] + NAD+ (R07765, EC 1.3.1.9). Catalysed by enoyl-[acyl-carrier protein] reductase I: A16R_13010.
- Long-chain fatty acid => Long-chain acyl-CoA. ATP + Long-chain fatty acid + CoA <=> AMP + Diphosphate + Long-chain acyl-CoA (R00390, EC 6.2.1.3). Catalysed by long-chain-fatty-acid---CoA ligase: A16R_11670, A16R_48210.

Other genes on the map:
- A16R_40420: acyl carrier protein [K02078]

Modules complete in this genome:
- beta-Oxidation, acyl-CoA synthesis (M00086)
- Fatty acid biosynthesis, initiation (M00082)
- Fatty acid biosynthesis, elongation (M00083)
